A KEGG organism pathway
Organism: Klebsiella pneumoniae 30684/NJST258_2 (Prokaryotes > Bacteria > Enterobacteria > Klebsiella)
Genes are placed on KEGG's reference pathway by orthology. The organism may not use every step.

## Reactions
- L-Tyrosine <=> 3-(4-Hydroxyphenyl)pyruvate. L-Tyrosine + 2-Oxoglutarate <=> 3-(4-Hydroxyphenyl)pyruvate + L-Glutamate (R00734, EC 2.6.1.1, 2.6.1.57, 2.6.1.9). Catalysed by aspartate aminotransferase: KPNJ2_03556; histidinol-phosphate aminotransferase: KPNJ2_01858; aromatic-amino-acid transaminase: KPNJ2_03060, KPNJ2_05148.
- Prephenate => 3-(4-Hydroxyphenyl)pyruvate. Prephenate + NAD+ <=> 3-(4-Hydroxyphenyl)pyruvate + CO2 + NADH + H+ (R01728, EC 1.3.1.12). Catalysed by chorismate mutase / prephenate dehydrogenase: KPNJ2_01383.

The pathway described above: Novobiocin biosynthesis - Klebsiella pneumoniae 30684/NJST258_2
KEGG pathway kps00401
Class: Metabolism > Biosynthesis of other secondary metabolites
